Pathway: Quorum sensing - Staphylococcus aureus subsp. aureus USA300_TCH1516 (CA-MRSA)
KEGG pathway sax02024
Organism: Staphylococcus aureus subsp. aureus USA300_TCH1516 (CA-MRSA) (Prokaryotes > Bacteria > Bacilli > Staphylococcus)
Projected from a reference pathway through KEGG orthologs, so not all of it need apply to this organism.
Class: Cellular Processes > Cellular community - prokaryotes

Interactions and regulation (reference wiring, genes placed by orthology):
- agrD is linked to agrC via AIP-1/AIP-2/AIP-3.
- agrC activates agrA by phosphorylation.
- agrA induces expression of agrA, agrC, agrD, agrB, hld, USA300HOU_0455 [psmA1_2]/USA300HOU_0456 [psmA1_2], USA300HOU_1112 [psmB]/USA300HOU_1113 [psmB] and USA300HOU_nc0020 [rnaIII].
- luxS is linked to R-THMF (relation type not given).
- agrB is linked to agrC via GBAP.
- agrA induces expression of sspA group (sspA, splF, splE, splD, splA).

Genes:
- luxS (USA300HOU_2123): S-ribosylhomocysteine lyase [K07173; EC 4.4.1.21]
- hfq (USA300HOU_1235): host factor-I protein Hfq [K03666]
- trpE (USA300HOU_1302): anthranilate synthase alpha subunit [K01657; EC 4.1.3.27]
- trpG (USA300HOU_1303): anthranilate synthase component II [K01658; EC 4.1.3.27]
- kdpE (USA300HOU_2075): KDP operon transcriptional regulator [K07667]
- USA300HOU_0243: long-chain-fatty-acid--CoA ligase [K01897; EC 6.2.1.3]
- ribD (USA300HOU_1760): diaminohydroxyphosphoribosylaminopyrimidine deaminase [K11752; EC 3.5.4.26, 1.1.1.193]
- agrD (USA300HOU_2033): accessory gene regulator protein D [K07800]
- agrB (USA300HOU_2032): accessory gene regulator protein B [K07813]
- agrC (USA300HOU_2034): accessory gene regulator protein C [K07706; EC 2.7.13.3]
- agrA (USA300HOU_2035): accessory gene regulator protein A [K07707]
- hld (USA300HOU_2031): delta-hemolysin [K11039]
- USA300HOU_0455: hypothetical protein [K20335]
- USA300HOU_0456: hypothetical protein [K20335]
- USA300HOU_1112: antibacterial protein [K20337]
- USA300HOU_1113: antibacterial protein [K20337]
- USA300HOU_nc0020: RNAIII [K20554]
- rot (USA300HOU_1753): repressor of toxins Rot [K20338]
- oppA1 (USA300HOU_0948): oligopeptide ABC superfamily ATP binding cassette transporter, binding protein [K15580]
- oppB1 (USA300HOU_0944): oligopeptide ABC superfamily ATP binding cassette transporter, membrane protein [K15581]
- oppC1 (USA300HOU_0945): oligopeptide ABC superfamily ATP binding cassette transporter, membrane protein [K15582]
- oppD1 (USA300HOU_0946): oligopeptide ABC superfamily ATP binding cassette transporter, ABC protein [K15583]
- oppF1 (USA300HOU_0947): oligopeptide ABC superfamily ATP binding cassette transporter, ABC protein [K10823]
- USA300HOU_0078: nickel (Ni2+)/peptide ABC superfamily ATP binding cassette transporter, binding protein [K02035]
- rlp (USA300HOU_0215): RGD domain lipoprotein [K02035]
- USA300HOU_0246: ABC superfamily ATP binding cassette transporter, binding protein [K02035]
- oppA2 (USA300HOU_0949): oligopeptide ABC superfamily ATP binding cassette transporter, binding protein [K02035]
- USA300HOU_0079: nickel (Ni2+)/peptide ABC superfamily ATP binding cassette transporter, membrane protein [K02033]
- USA300HOU_0213: oligopeptide ABC superfamily ATP binding cassette transporter, membrane protein [K02033]
- oppB3 (USA300HOU_0952): oligopeptide ABC superfamily ATP binding cassette transporter, membrane protein [K02033]
- USA300HOU_1316: oligopeptide ABC superfamily ATP binding cassette transporter, membrane protein [K02033]
- USA300HOU_0080: nickel (Ni2+)/peptide ABC superfamily ATP binding cassette transporter, membrane protein [K02034]
- USA300HOU_0214: oligopeptide ABC superfamily ATP binding cassette transporter, membrane protein [K02034]
- oppC3 (USA300HOU_0953): oligopeptide ABC superfamily ATP binding cassette transporter, membrane protein [K02034]
- USA300HOU_1315: oligopeptide ABC superfamily ATP binding cassette transporter, membrane protein [K02034]
- USA300HOU_0081: nickel (Ni2+)/peptide ABC superfamily ATP binding cassette transporter, ABC protein [K02031]
- USA300HOU_0212: oligopeptide ABC superfamily ATP binding cassette transporter, ABC protein [K02031]
- oppD2 (USA300HOU_0950): oligopeptide ABC superfamily ATP binding cassette transporter, ABC protein [K02031]
- USA300HOU_1314: oligopeptide ABC superfamily ATP binding cassette transporter, ABC protein [K02031]
- USA300HOU_0082: nickel (Ni2+)/peptide ABC superfamily ATP binding cassette transporter, ABC protein [K02032]
- oppD3 (USA300HOU_0951): oligopeptide ABC superfamily ATP binding cassette transporter, ABC protein [K02032]
- USA300HOU_1313: oligopeptide ABC superfamily ATP binding cassette transporter, ABC protein [K02032]
- lacD (USA300HOU_2185): tagatose-bisphosphate aldolase [K01635; EC 4.1.2.40]
- USA300HOU_2087: hypothetical membrane protein [K03217]
- sspA (USA300HOU_0996): S01 family glutamyl endopeptidase [K01318; EC 3.4.21.19]
- splF (USA300HOU_1801): S1B family serine protease SplF [K01318; EC 3.4.21.19]
- splE (USA300HOU_1802): S1B family serine protease SplE [K01318; EC 3.4.21.19]
- splD (USA300HOU_1803): S1B family serine protease SplD [K01318; EC 3.4.21.19]
- splA (USA300HOU_1806): S1B family serine protease SplA [K01318; EC 3.4.21.19]
- USA300HOU_0983: competence protein [K02250]
- secDF (USA300HOU_1636): RND superfamily resistance-nodulation-cell division protein:proton (H+) antiporter [K12257]
- secE (USA300HOU_0529): possible Sec family Type I general secretory pathway preprotein translocase subunit SecE [K03073]
- secG (USA300HOU_0808): possible Sec family Type I general secretory protein SecG [K03075]
- secY1 (USA300HOU_2221): Sec family Type I general secretory pathway preprotein translocase SecY [K03076]
- secY2 (USA300HOU_2653): Sec family Type I general secretory pathway protein SecY [K03076]
- yajC (USA300HOU_1637): Sec family Type I general secretory pathway preprotein translocase subunit YajC [K03210]
- secA1 (USA300HOU_0780): Sec family Type I general secretory pathway preprotein translocase subunit SecA [K03070; EC 7.4.2.8]
- secA2 (USA300HOU_2649): Sec family Type I general secretory pathway protein SecA [K03070; EC 7.4.2.8]
- ftsY (USA300HOU_1172): Sec family Type I general secretory pathway protein signal recognition particle protein FtsY [K03110]
- epiA (USA300HOU_1815): lantibiotic epidermin EpiA [K20482]
- epiB (USA300HOU_1814): lantibiotic epidermin biosynthesis protein EpiB [K20483; EC 3.13.2.4]
- epiC (USA300HOU_1813): lantibiotic epidermin biosynthesis protein EpiC [K20484; EC 3.13.2.4]
- epiP (USA300HOU_1811): S8A family lantibiotic epidermin serine protease [K20486; EC 3.4.21.-]
- epiF (USA300HOU_1810): epidermin ABC superfamily ATP binding cassette transporter, ABC protein [K20490]
- epiE (USA300HOU_1809): epidermin ABC superfamily ATP binding cassette transporter, membrane protein [K20491]
- epiG (USA300HOU_1808): lantibiotic epidermin immunity protein F [K20494]
